Valine, leucine and isoleucine biosynthesis in an organism or community that the file does not name
Subsystem of S99_minglc_871_04-11-2021 (andreas-wagner-uzh/community-assembly-2022), a genome-scale metabolic model of an organism or community that the file does not name. It holds 3 reactions.
The model file names no subsystems; reactions are grouped by the subsystem or pathway that their identifiers have in BiGG, VMH, KEGG or MetaCyc, so a group may be only a fragment of its pathway.

1. (S)-2-Acetolactate methylmutase
   alac-S <=> 2-Oxo-3-hydroxyisovalerate  (cytosol)

2. rxn02751
   H2O + Citraconate => D-erythro-3-Methylmalate  (cytosol)

3. (S)-2-Aceto-2-hydroxybutanoate:NADP+ oxidoreductase (isomerizing)
   2ahbut <=> (R)-3-Hydroxy-3-methyl-2-oxopentanoate  (cytosol)